filtered-Reactions.tbl (DriesClose/Validation-PaRMMoSaHN), a genome-scale metabolic model of an organism or community that the file does not name: subsystems with one or two reactions (part 4 of 4)

L-arginine degradation II (AST pathway)
1. N2-succinyl-L-ornithine:2-oxoglutarate 5-aminotransferase, EC 2.6.1.81
   2-Oxoglutarate + N2-Succinyl-L-ornithine ⇌ L-Glutamate + N-Succinyl-L-glutamate 5-semialdehyde  (cytosol)
   Genes: EGBHEG_08760 or EGBHEG_09505

phytosterol biosynthesis (plants)
1. S-Adenosyl-L-methionine:zymosterol C-methyltransferase, EC 2.1.1.41
   S-Adenosyl-L-methionine + Zymosterol → H+ + S-Adenosyl-homocysteine + Fecosterol  (cytosol)
   Genes: EGBHEG_03665 or EGBHEG_06225 or EGBHEG_10805
2. rxn07312, EC 2.1.1.41
   S-Adenosyl-L-methionine + Cycloartenol → H+ + S-Adenosyl-homocysteine + 24-Methylenecycloartanol  (cytosol)
   Genes: EGBHEG_03665 or EGBHEG_06225 or EGBHEG_10805

ergosterol biosynthesis I
1. S-Adenosyl-L-methionine:zymosterol C-methyltransferase, EC 2.1.1.41
   S-Adenosyl-L-methionine + Zymosterol → H+ + S-Adenosyl-homocysteine + Fecosterol  (cytosol)
   Genes: EGBHEG_03665 or EGBHEG_06225 or EGBHEG_10805
2. rxn07312, EC 2.1.1.41
   S-Adenosyl-L-methionine + Cycloartenol → H+ + S-Adenosyl-homocysteine + 24-Methylenecycloartanol  (cytosol)
   Genes: EGBHEG_03665 or EGBHEG_06225 or EGBHEG_10805

24-epi-campesterol, fucosterol, and clionasterol biosynthesis (diatoms)
1. S-Adenosyl-L-methionine:zymosterol C-methyltransferase, EC 2.1.1.41
   S-Adenosyl-L-methionine + Zymosterol → H+ + S-Adenosyl-homocysteine + Fecosterol  (cytosol)
   Genes: EGBHEG_03665 or EGBHEG_06225 or EGBHEG_10805
2. rxn07312, EC 2.1.1.41
   S-Adenosyl-L-methionine + Cycloartenol → H+ + S-Adenosyl-homocysteine + 24-Methylenecycloartanol  (cytosol)
   Genes: EGBHEG_03665 or EGBHEG_06225 or EGBHEG_10805

4-amino-2-methyl-5-diphosphomethylpyrimidine biosynthesis II
1. ATP:4-amino-2-methyl-5-phosphomethylpyrimidine phosphotransferase, EC 2.7.4.7
   H+ + ATP + 4-Amino-5-phosphomethyl-2-methylpyrimidine ⇌ ADP + 4-Amino-2-methyl-5-diphosphomethylpyrimidine  (cytosol)
   Genes: EGBHEG_08880

UDP-N,N'-diacetylbacillosamine biosynthesis
1. UDP-2-acetamido-4-amino-2,4,6-trideoxyglucose:2-oxoglutarate aminotransferase, EC 2.6.1.34, 2.6.1.91
   2-Oxoglutarate + UDP-2-acetamido-4-amino-2,4,6-trideoxyglucose ⇌ L-Glutamate + UDP-2-acetamido-4-dehydro-2,6-dideoxyglucose  (cytosol)
   Genes: EGBHEG_04295 or EGBHEG_09970

CMP-diacetamido-8-epilegionaminic acid biosynthesis
1. UDP-2-acetamido-4-amino-2,4,6-trideoxyglucose:2-oxoglutarate aminotransferase, EC 2.6.1.34, 2.6.1.91
   2-Oxoglutarate + UDP-2-acetamido-4-amino-2,4,6-trideoxyglucose ⇌ L-Glutamate + UDP-2-acetamido-4-dehydro-2,6-dideoxyglucose  (cytosol)
   Genes: EGBHEG_04295 or EGBHEG_09970

D-fructuronate degradation
1. D-mannonate hydro-lyase, EC 4.2.1.8
   D-Mannonate → H2O + 2-keto-3-deoxygluconate  (cytosol)
   Genes: EGBHEG_02240 or EGBHEG_07770 or EGBHEG_07775 or EGBHEG_10995 or EGBHEG_11000 or EGBHEG_26340 or EGBHEG_26390

D-galactarate degradation I
1. galactarate hydro-lyase (5-dehydro-4-deoxy-D-glucarate-forming), EC 4.2.1.42
   D-Mucic acid → H2O + 5-Dehydro-4-deoxy-D-glucarate  (cytosol)
   Genes: EGBHEG_00440
2. ATP:(R)-glycerate 2-phosphotransferase, EC 2.7.1.31
   ATP + Glycerate → H+ + ADP + 2-Phospho-D-glycerate  (cytosol)
   Genes: EGBHEG_08935

di-trans,poly-cis-undecaprenyl phosphate biosynthesis
1. Undecaprenyl-diphosphate phosphohydrolase, EC 3.6.1.27
   H2O + Bactoprenyl diphosphate → Phosphate + 2 H+ + Undecaprenylphosphate  (cytosol)
   Genes: EGBHEG_18475

L-lyxose degradation
1. L-ribulose-5-phosphate 4-epimerase, EC 5.1.3.4
   L-ribulose-5-phosphate ⇌ D-Xylulose5-phosphate  (cytosol)
   Genes: EGBHEG_09045 or EGBHEG_09650 or EGBHEG_25685

L-ascorbate degradation I (bacterial, anaerobic)
1. L-ribulose-5-phosphate 4-epimerase, EC 5.1.3.4
   L-ribulose-5-phosphate ⇌ D-Xylulose5-phosphate  (cytosol)
   Genes: EGBHEG_09045 or EGBHEG_09650 or EGBHEG_25685

L-ascorbate degradation II (bacterial, aerobic)
1. L-ribulose-5-phosphate 4-epimerase, EC 5.1.3.4
   L-ribulose-5-phosphate ⇌ D-Xylulose5-phosphate  (cytosol)
   Genes: EGBHEG_09045 or EGBHEG_09650 or EGBHEG_25685

adenosylcobinamideGDP salvage from cobinamide II
1. adenosylcobyric acid:(R)-1-aminopropan-2-yl phosphate ligase, EC 6.3.1.10
   ATP + (R)-1-Aminopropan-2-yl phosphate + Adenosylcobyric acid → Phosphate + H+ + ADP + Adenosyl cobinamide phosphate  (cytosol)
   Genes: EGBHEG_20030
2. adenosylcobyric acid:(R)-1-aminopropan-2-ol ligase (ADP-forming), EC 6.3.1.10
   ATP + 1-Aminopropan-2-ol + Adenosylcobyric acid → Phosphate + H+ + ADP + Adenosyl cobinamide  (cytosol)
   Genes: EGBHEG_20030

adenosylcobinamide-GDP biosynthesis from cobyrinate a,c-diamide
1. adenosylcobyric acid:(R)-1-aminopropan-2-yl phosphate ligase, EC 6.3.1.10
   ATP + (R)-1-Aminopropan-2-yl phosphate + Adenosylcobyric acid → Phosphate + H+ + ADP + Adenosyl cobinamide phosphate  (cytosol)
   Genes: EGBHEG_20030
2. adenosylcobyric acid:(R)-1-aminopropan-2-ol ligase (ADP-forming), EC 6.3.1.10
   ATP + 1-Aminopropan-2-ol + Adenosylcobyric acid → Phosphate + H+ + ADP + Adenosyl cobinamide  (cytosol)
   Genes: EGBHEG_20030

aminopropanol phosphate biosynthesis I
1. L-threonine-O-3-phosphate carboxy-lyase, EC 4.1.1.81
   H+ + L-Threonine phosphate → CO2 + (R)-1-Aminopropan-2-yl phosphate  (cytosol)
   Genes: EGBHEG_20035

pyridoxal 5'-phosphate biosynthesis II
1. Pyridoxal 5-phosphate synthase, EC 4.3.3.6
   L-Glutamine + Glyceraldehyde3-phosphate + D-Ribulose5-phosphate → 3 H2O + Phosphate + H+ + L-Glutamate + Pyridoxal phosphate  (cytosol)
   Genes: EGBHEG_11540 and EGBHEG_11545

candicidin biosynthesis
1. Acetyl-CoA carbon-dioxide ligase, EC 2.1.3.15
   Acetyl-CoA + carboxybiotin → Malonyl-CoA + BIOT  (cytosol)
   Genes: EGBHEG_18915
2. Acetyl-CoA:carbon-dioxide ligase (ADP-forming), EC 2.1.3.15
   Acetyl-CoA + Carboxybiotin-carboxyl-carrier protein → Malonyl-CoA + Holo-[carboxylase]  (cytosol)
   Genes: EGBHEG_18915

mycobactin biosynthesis
1. Malonyl-CoA:[acyl-carrier-protein] S-malonyltransferase, EC 2.3.1.39
   Malonyl-CoA + ACP → CoA + Malonyl-acyl-carrierprotein-  (cytosol)
   Genes: EGBHEG_18885

fatty acid biosynthesis (plant mitochondria)
1. Malonyl-CoA:[acyl-carrier-protein] S-malonyltransferase, EC 2.3.1.39
   Malonyl-CoA + ACP → CoA + Malonyl-acyl-carrierprotein-  (cytosol)
   Genes: EGBHEG_18885

mupirocin biosynthesis
1. Malonyl-CoA:[acyl-carrier-protein] S-malonyltransferase, EC 2.3.1.39
   Malonyl-CoA + ACP → CoA + Malonyl-acyl-carrierprotein-  (cytosol)
   Genes: EGBHEG_18885

bryostatin biosynthesis
1. Malonyl-CoA:[acyl-carrier-protein] S-malonyltransferase, EC 2.3.1.39
   Malonyl-CoA + ACP → CoA + Malonyl-acyl-carrierprotein-  (cytosol)
   Genes: EGBHEG_18885

pederin biosynthesis
1. Malonyl-CoA:[acyl-carrier-protein] S-malonyltransferase, EC 2.3.1.39
   Malonyl-CoA + ACP → CoA + Malonyl-acyl-carrierprotein-  (cytosol)
   Genes: EGBHEG_18885

PWY-8438
1. Malonyl-CoA:[acyl-carrier-protein] S-malonyltransferase, EC 2.3.1.39
   Malonyl-CoA + ACP → CoA + Malonyl-acyl-carrierprotein-  (cytosol)
   Genes: EGBHEG_18885

L-glutamate biosynthesis V
1. L-Glutamate:ferredoxin oxidoreductase (transaminating), EC 1.4.7.1
   2 H+ + 2-Oxoglutarate + L-Glutamine + 2 Reducedferredoxin → 2 L-Glutamate + 2 Oxidizedferredoxin  (cytosol)
   Genes: EGBHEG_10370

ammonia assimilation cycle II
1. L-Glutamate:ferredoxin oxidoreductase (transaminating), EC 1.4.7.1
   2 H+ + 2-Oxoglutarate + L-Glutamine + 2 Reducedferredoxin → 2 L-Glutamate + 2 Oxidizedferredoxin  (cytosol)
   Genes: EGBHEG_10370

hydrogen oxidation II (aerobic, NAD)
1. Hydrogen:NAD+ oxidoreductase, EC 1.12.1.2
   NAD + H2 ⇌ H+ + NADH  (cytosol)
   Genes: EGBHEG_06455 or EGBHEG_10855 or EGBHEG_13015

hydrogen production II
1. Hydrogen:NAD+ oxidoreductase, EC 1.12.1.2
   NAD + H2 ⇌ H+ + NADH  (cytosol)
   Genes: EGBHEG_06455 or EGBHEG_10855 or EGBHEG_13015

biotin biosynthesis from 8-amino-7-oxononanoate I
1. Dethiobiotin:sulfur sulfurtransferase, EC 2.8.1.6
   2 S-Adenosyl-L-methionine + 2 Reducedferredoxin + S + Dethiobiotin → 2 L-Methionine + BIOT + 2 Oxidizedferredoxin + 2 5'-Deoxyadenosine  (cytosol)
   Genes: EGBHEG_00825

biotin biosynthesis from 8-amino-7-oxononanoate II
1. Dethiobiotin:sulfur sulfurtransferase, EC 2.8.1.6
   2 S-Adenosyl-L-methionine + 2 Reducedferredoxin + S + Dethiobiotin → 2 L-Methionine + BIOT + 2 Oxidizedferredoxin + 2 5'-Deoxyadenosine  (cytosol)
   Genes: EGBHEG_00825

biotin biosynthesis from 8-amino-7-oxononanoate III
1. Dethiobiotin:sulfur sulfurtransferase, EC 2.8.1.6
   2 S-Adenosyl-L-methionine + 2 Reducedferredoxin + S + Dethiobiotin → 2 L-Methionine + BIOT + 2 Oxidizedferredoxin + 2 5'-Deoxyadenosine  (cytosol)
   Genes: EGBHEG_00825

PYR-ACCOA-FROX
1. pyruvate ferredoxin oxidoreductase, EC 1.2.7.1
   H+ + CO2 + Acetyl-CoA + 2 Reducedferredoxin ⇌ Pyruvate + CoA + 2 Oxidizedferredoxin  (cytosol)
   Genes: EGBHEG_00510 or EGBHEG_09725 or EGBHEG_20805

queuosine biosynthesis
1. tRNA-guanine:queuine tRNA-ribosyltransferase, EC 2.4.2.29
   Base Q + tRNA guanine ⇌ H+ + Guanine + tRNA queuine  (cytosol)
   Genes: EGBHEG_21565

queuosine biosynthesis III (queuosine salvage)
1. tRNA-guanine:queuine tRNA-ribosyltransferase, EC 2.4.2.29
   Base Q + tRNA guanine ⇌ H+ + Guanine + tRNA queuine  (cytosol)
   Genes: EGBHEG_21565

diacylglycerol and triacylglycerol biosynthesis
1. Phospholipid:1,2-diacyl-sn-glycerol O-acyltransferase, EC 2.3.1.158
   1,2-Diacyl-sn-glycerol + Phospholipid ⇌ Triglyceride + Lysophospholipid  (cytosol)
   Genes: EGBHEG_19095

phospholipid remodeling (phosphatidylcholine, yeast)
1. Phospholipid:1,2-diacyl-sn-glycerol O-acyltransferase, EC 2.3.1.158
   1,2-Diacyl-sn-glycerol + Phospholipid ⇌ Triglyceride + Lysophospholipid  (cytosol)
   Genes: EGBHEG_19095

polymyxin resistance
1. rxn07474, EC 2.6.1.92, 2.6.1.87
   L-Glutamate + UDP-L-Ara4O ⇌ 2-Oxoglutarate + UDP-L-Ara4N  (cytosol)
   Genes: EGBHEG_10750

L-ascorbate biosynthesis I (L-galactose pathway)
1. L-galactose:NAD+ 1-oxidoreductase, EC 1.1.1.316
   NAD + L-Galactose ⇌ H+ + NADH + L-Galactono-1,4-lactone  (cytosol)
   Genes: EGBHEG_26615

Escherichia coli serotype O:86 O antigen biosynthesis
1. UDP-N-acetyl-D-glucosamine:undecaprenyl-phosphate N-acetyl-D-glucosamine phosphotransferase, EC 2.7.8.33
   UDP-N-acetylglucosamine + Undecaprenylphosphate ⇌ UMP + Undecaprenyl diphospho N-acetyl-glucosamine  (cytosol)
   Genes: EGBHEG_20505

Salmonella enterica serotype O:13 O antigen biosynthesis
1. UDP-N-acetyl-D-glucosamine:undecaprenyl-phosphate N-acetyl-D-glucosamine phosphotransferase, EC 2.7.8.33
   UDP-N-acetylglucosamine + Undecaprenylphosphate ⇌ UMP + Undecaprenyl diphospho N-acetyl-glucosamine  (cytosol)
   Genes: EGBHEG_20505

Escherichia coli serotype O:127 O antigen biosynthesis
1. UDP-N-acetyl-D-glucosamine:undecaprenyl-phosphate N-acetyl-D-glucosamine phosphotransferase, EC 2.7.8.33
   UDP-N-acetylglucosamine + Undecaprenylphosphate ⇌ UMP + Undecaprenyl diphospho N-acetyl-glucosamine  (cytosol)
   Genes: EGBHEG_20505

enterobacterial common antigen biosynthesis
1. UDP-N-acetyl-D-glucosamine:undecaprenyl-phosphate N-acetyl-D-glucosamine phosphotransferase, EC 2.7.8.33
   UDP-N-acetylglucosamine + Undecaprenylphosphate ⇌ UMP + Undecaprenyl diphospho N-acetyl-glucosamine  (cytosol)
   Genes: EGBHEG_20505

H. pylori 26695 O-antigen biosynthesis
1. UDP-N-acetyl-D-glucosamine:undecaprenyl-phosphate N-acetyl-D-glucosamine phosphotransferase, EC 2.7.8.33
   UDP-N-acetylglucosamine + Undecaprenylphosphate ⇌ UMP + Undecaprenyl diphospho N-acetyl-glucosamine  (cytosol)
   Genes: EGBHEG_20505

Escherichia coli serotype O:104 O antigen biosynthesis
1. UDP-N-acetyl-D-glucosamine:undecaprenyl-phosphate N-acetyl-D-glucosamine phosphotransferase, EC 2.7.8.33
   UDP-N-acetylglucosamine + Undecaprenylphosphate ⇌ UMP + Undecaprenyl diphospho N-acetyl-glucosamine  (cytosol)
   Genes: EGBHEG_20505

Escherichia coli serotype O:9a O antigen biosynthesis
1. UDP-N-acetyl-D-glucosamine:undecaprenyl-phosphate N-acetyl-D-glucosamine phosphotransferase, EC 2.7.8.33
   UDP-N-acetylglucosamine + Undecaprenylphosphate ⇌ UMP + Undecaprenyl diphospho N-acetyl-glucosamine  (cytosol)
   Genes: EGBHEG_20505

Escherichia coli serotype O:77/Salmonella enterica serotype O:6,14 O antigen biosynthesis
1. UDP-N-acetyl-D-glucosamine:undecaprenyl-phosphate N-acetyl-D-glucosamine phosphotransferase, EC 2.7.8.33
   UDP-N-acetylglucosamine + Undecaprenylphosphate ⇌ UMP + Undecaprenyl diphospho N-acetyl-glucosamine  (cytosol)
   Genes: EGBHEG_20505

Salmonella enterica serotype O:18 O antigen biosynthesis
1. UDP-N-acetyl-D-glucosamine:undecaprenyl-phosphate N-acetyl-D-glucosamine phosphotransferase, EC 2.7.8.33
   UDP-N-acetylglucosamine + Undecaprenylphosphate ⇌ UMP + Undecaprenyl diphospho N-acetyl-glucosamine  (cytosol)
   Genes: EGBHEG_20505

Salmonella enterica serotype O:6,7 O antigen biosynthesis
1. UDP-N-acetyl-D-glucosamine:undecaprenyl-phosphate N-acetyl-D-glucosamine phosphotransferase, EC 2.7.8.33
   UDP-N-acetylglucosamine + Undecaprenylphosphate ⇌ UMP + Undecaprenyl diphospho N-acetyl-glucosamine  (cytosol)
   Genes: EGBHEG_20505

Escherichia coli serotype O:15 O antigen biosynthesis
1. UDP-N-acetyl-D-glucosamine:undecaprenyl-phosphate N-acetyl-D-glucosamine phosphotransferase, EC 2.7.8.33
   UDP-N-acetylglucosamine + Undecaprenylphosphate ⇌ UMP + Undecaprenyl diphospho N-acetyl-glucosamine  (cytosol)
   Genes: EGBHEG_20505

Escherichia coli serotype O:7 O antigen biosynthesis
1. UDP-N-acetyl-D-glucosamine:undecaprenyl-phosphate N-acetyl-D-glucosamine phosphotransferase, EC 2.7.8.33
   UDP-N-acetylglucosamine + Undecaprenylphosphate ⇌ UMP + Undecaprenyl diphospho N-acetyl-glucosamine  (cytosol)
   Genes: EGBHEG_20505

Escherichia coli serotype O:8 O antigen biosynthesis
1. UDP-N-acetyl-D-glucosamine:undecaprenyl-phosphate N-acetyl-D-glucosamine phosphotransferase, EC 2.7.8.33
   UDP-N-acetylglucosamine + Undecaprenylphosphate ⇌ UMP + Undecaprenyl diphospho N-acetyl-glucosamine  (cytosol)
   Genes: EGBHEG_20505

Escherichia coli serotype O:55/Salmonella enterica serotype O:50 O antigen biosynthesis
1. UDP-N-acetyl-D-glucosamine:undecaprenyl-phosphate N-acetyl-D-glucosamine phosphotransferase, EC 2.7.8.33
   UDP-N-acetylglucosamine + Undecaprenylphosphate ⇌ UMP + Undecaprenyl diphospho N-acetyl-glucosamine  (cytosol)
   Genes: EGBHEG_20505

Escherichia coli serotype O:56 O antigen biosynthesis
1. UDP-N-acetyl-D-glucosamine:undecaprenyl-phosphate N-acetyl-D-glucosamine phosphotransferase, EC 2.7.8.33
   UDP-N-acetylglucosamine + Undecaprenylphosphate ⇌ UMP + Undecaprenyl diphospho N-acetyl-glucosamine  (cytosol)
   Genes: EGBHEG_20505

Escherichia coli serotype O:107 O antigen biosynthesis
1. UDP-N-acetyl-D-glucosamine:undecaprenyl-phosphate N-acetyl-D-glucosamine phosphotransferase, EC 2.7.8.33
   UDP-N-acetylglucosamine + Undecaprenylphosphate ⇌ UMP + Undecaprenyl diphospho N-acetyl-glucosamine  (cytosol)
   Genes: EGBHEG_20505

Escherichia coli serotype O:117 O antigen biosynthesis
1. UDP-N-acetyl-D-glucosamine:undecaprenyl-phosphate N-acetyl-D-glucosamine phosphotransferase, EC 2.7.8.33
   UDP-N-acetylglucosamine + Undecaprenylphosphate ⇌ UMP + Undecaprenyl diphospho N-acetyl-glucosamine  (cytosol)
   Genes: EGBHEG_20505

Escherichia coli serotype O:111/Salmonella enterica serotype O:35 O antigen biosynthesis
1. UDP-N-acetyl-D-glucosamine:undecaprenyl-phosphate N-acetyl-D-glucosamine phosphotransferase, EC 2.7.8.33
   UDP-N-acetylglucosamine + Undecaprenylphosphate ⇌ UMP + Undecaprenyl diphospho N-acetyl-glucosamine  (cytosol)
   Genes: EGBHEG_20505

Escherichia coli serotype O:128 O antigen biosynthesis
1. UDP-N-acetyl-D-glucosamine:undecaprenyl-phosphate N-acetyl-D-glucosamine phosphotransferase, EC 2.7.8.33
   UDP-N-acetylglucosamine + Undecaprenylphosphate ⇌ UMP + Undecaprenyl diphospho N-acetyl-glucosamine  (cytosol)
   Genes: EGBHEG_20505

Escherichia coli serotype O:157/Salmonella enterica serotype O:30 O antigen biosynthesis
1. UDP-N-acetyl-D-glucosamine:undecaprenyl-phosphate N-acetyl-D-glucosamine phosphotransferase, EC 2.7.8.33
   UDP-N-acetylglucosamine + Undecaprenylphosphate ⇌ UMP + Undecaprenyl diphospho N-acetyl-glucosamine  (cytosol)
   Genes: EGBHEG_20505

Escherichia coli serotype O:152 O antigen biosynthesis
1. UDP-N-acetyl-D-glucosamine:undecaprenyl-phosphate N-acetyl-D-glucosamine phosphotransferase, EC 2.7.8.33
   UDP-N-acetylglucosamine + Undecaprenylphosphate ⇌ UMP + Undecaprenyl diphospho N-acetyl-glucosamine  (cytosol)
   Genes: EGBHEG_20505

Shigella boydii serotype 6 O antigen biosynthesis
1. UDP-N-acetyl-D-glucosamine:undecaprenyl-phosphate N-acetyl-D-glucosamine phosphotransferase, EC 2.7.8.33
   UDP-N-acetylglucosamine + Undecaprenylphosphate ⇌ UMP + Undecaprenyl diphospho N-acetyl-glucosamine  (cytosol)
   Genes: EGBHEG_20505

Escherichia coli serotype O:169 O antigen biosynthesis
1. UDP-N-acetyl-D-glucosamine:undecaprenyl-phosphate N-acetyl-D-glucosamine phosphotransferase, EC 2.7.8.33
   UDP-N-acetylglucosamine + Undecaprenylphosphate ⇌ UMP + Undecaprenyl diphospho N-acetyl-glucosamine  (cytosol)
   Genes: EGBHEG_20505

Escherichia coli serotype O:183/Shigella boydii serotype O:10 O antigen biosynthesis
1. UDP-N-acetyl-D-glucosamine:undecaprenyl-phosphate N-acetyl-D-glucosamine phosphotransferase, EC 2.7.8.33
   UDP-N-acetylglucosamine + Undecaprenylphosphate ⇌ UMP + Undecaprenyl diphospho N-acetyl-glucosamine  (cytosol)
   Genes: EGBHEG_20505

Escherichia coli serotype O:21/Salmonella enterica serotype O:38 O antigen biosynthesis
1. UDP-N-acetyl-D-glucosamine:undecaprenyl-phosphate N-acetyl-D-glucosamine phosphotransferase, EC 2.7.8.33
   UDP-N-acetylglucosamine + Undecaprenylphosphate ⇌ UMP + Undecaprenyl diphospho N-acetyl-glucosamine  (cytosol)
   Genes: EGBHEG_20505

Salmonella enterica serotype O:39 O antigen biosynthesis
1. UDP-N-acetyl-D-glucosamine:undecaprenyl-phosphate N-acetyl-D-glucosamine phosphotransferase, EC 2.7.8.33
   UDP-N-acetylglucosamine + Undecaprenylphosphate ⇌ UMP + Undecaprenyl diphospho N-acetyl-glucosamine  (cytosol)
   Genes: EGBHEG_20505

Escherichia coli serotype O:71/Salmonella enterica serotype O:28ac O antigen biosynthesis
1. UDP-N-acetyl-D-glucosamine:undecaprenyl-phosphate N-acetyl-D-glucosamine phosphotransferase, EC 2.7.8.33
   UDP-N-acetylglucosamine + Undecaprenylphosphate ⇌ UMP + Undecaprenyl diphospho N-acetyl-glucosamine  (cytosol)
   Genes: EGBHEG_20505

Escherichia coli serotype O:51/Salmonella enterica serotype O:57 O antigen biosynthesis
1. UDP-N-acetyl-D-glucosamine:undecaprenyl-phosphate N-acetyl-D-glucosamine phosphotransferase, EC 2.7.8.33
   UDP-N-acetylglucosamine + Undecaprenylphosphate ⇌ UMP + Undecaprenyl diphospho N-acetyl-glucosamine  (cytosol)
   Genes: EGBHEG_20505

Escherichia coli serotype O:177 O antigen biosynthesis
1. UDP-N-acetyl-D-glucosamine:undecaprenyl-phosphate N-acetyl-D-glucosamine phosphotransferase, EC 2.7.8.33
   UDP-N-acetylglucosamine + Undecaprenylphosphate ⇌ UMP + Undecaprenyl diphospho N-acetyl-glucosamine  (cytosol)
   Genes: EGBHEG_20505

Escherichia coli serotype O:9 O antigen biosynthesis
1. UDP-N-acetyl-D-glucosamine:undecaprenyl-phosphate N-acetyl-D-glucosamine phosphotransferase, EC 2.7.8.33
   UDP-N-acetylglucosamine + Undecaprenylphosphate ⇌ UMP + Undecaprenyl diphospho N-acetyl-glucosamine  (cytosol)
   Genes: EGBHEG_20505

Escherichia coli serotype O:2 O antigen biosynthesis
1. UDP-N-acetyl-D-glucosamine:undecaprenyl-phosphate N-acetyl-D-glucosamine phosphotransferase, EC 2.7.8.33
   UDP-N-acetylglucosamine + Undecaprenylphosphate ⇌ UMP + Undecaprenyl diphospho N-acetyl-glucosamine  (cytosol)
   Genes: EGBHEG_20505

Escherichia coli serotype O:50 O antigen biosynthesis
1. UDP-N-acetyl-D-glucosamine:undecaprenyl-phosphate N-acetyl-D-glucosamine phosphotransferase, EC 2.7.8.33
   UDP-N-acetylglucosamine + Undecaprenylphosphate ⇌ UMP + Undecaprenyl diphospho N-acetyl-glucosamine  (cytosol)
   Genes: EGBHEG_20505

Escherichia coli serotype O:149/Shigella boydii serotype O1 O antigen biosynthesis
1. UDP-N-acetyl-D-glucosamine:undecaprenyl-phosphate N-acetyl-D-glucosamine phosphotransferase, EC 2.7.8.33
   UDP-N-acetylglucosamine + Undecaprenylphosphate ⇌ UMP + Undecaprenyl diphospho N-acetyl-glucosamine  (cytosol)
   Genes: EGBHEG_20505

Escherichia coli serotype O:52 O antigen biosynthesis
1. UDP-N-acetyl-D-glucosamine:undecaprenyl-phosphate N-acetyl-D-glucosamine phosphotransferase, EC 2.7.8.33
   UDP-N-acetylglucosamine + Undecaprenylphosphate ⇌ UMP + Undecaprenyl diphospho N-acetyl-glucosamine  (cytosol)
   Genes: EGBHEG_20505

Escherichia coli serotype O:49 O antigen biosynthesis
1. UDP-N-acetyl-D-glucosamine:undecaprenyl-phosphate N-acetyl-D-glucosamine phosphotransferase, EC 2.7.8.33
   UDP-N-acetylglucosamine + Undecaprenylphosphate ⇌ UMP + Undecaprenyl diphospho N-acetyl-glucosamine  (cytosol)
   Genes: EGBHEG_20505

glycogen biosynthesis II (from UDP-D-Glucose)
1. 1,4-alpha-glucan branching enzyme (glycogen -> bglycogen), EC 2.4.1.18
   branching glycogen → Glycogen  (cytosol)
   Genes: EGBHEG_22340
2. 1,4-alpha-glucan branching enzyme, EC 2.4.1.18
   Amylose ⇌ Glycogen  (cytosol)
   Genes: EGBHEG_22340

D-glucarate degradation I
1. ATP:(R)-glycerate 2-phosphotransferase, EC 2.7.1.31
   ATP + Glycerate → H+ + ADP + 2-Phospho-D-glycerate  (cytosol)
   Genes: EGBHEG_08935

2-O-alpha-mannosyl-D-glycerate degradation
1. ATP:(R)-glycerate 2-phosphotransferase, EC 2.7.1.31
   ATP + Glycerate → H+ + ADP + 2-Phospho-D-glycerate  (cytosol)
   Genes: EGBHEG_08935

pyruvate to cytochrome bo oxidase electron transfer
1. pyruvic (cytochrome b1) dehydrogenase, EC 1.2.5.1, 1.2.2.2
   H2O + Pyruvate + Ubiquinone-8 → CO2 + Acetate + Ubiquinol-8  (cytosol)
   Genes: EGBHEG_04425 or EGBHEG_05630 or EGBHEG_09930 or EGBHEG_23935

pyruvate to cytochrome bd oxidase electron transfer
1. pyruvic (cytochrome b1) dehydrogenase, EC 1.2.5.1, 1.2.2.2
   H2O + Pyruvate + Ubiquinone-8 → CO2 + Acetate + Ubiquinol-8  (cytosol)
   Genes: EGBHEG_04425 or EGBHEG_05630 or EGBHEG_09930 or EGBHEG_23935

acetoin degradation
1. acetyl-CoA:acetoin O-acetyltransferase, EC 2.3.1.190
   NAD + CoA + ACTN → H+ + NADH + Acetyl-CoA + Acetaldehyde  (cytosol)

L-malate degradation I
1. malolactic enzyme, EC 4.1.1.101
   H+ + L-Malate → CO2 + L-Lactate  (cytosol)
   Genes: EGBHEG_11270 or EGBHEG_11775

phosphopantothenate biosynthesis III (archaebacteria)
1. (R)-4-phosphopantoate:beta-alanine ligase (AMP-forming), EC 6.3.2.36
   ATP + beta-Alanine + (2R)-2-hydroxy-3,3-dimethyl-4-(phosphonatooxy)butanoate → PPi + 2 H+ + AMP + 4-phosphopantothenate  (cytosol)
   Genes: EGBHEG_04385

hydrogen production I
1. electron bifurcating hydrogenase (NAD, ferredoxin), EC 1.12.1.4
   3 H+ + NADH + 2 Reducedferredoxin → NAD + 2 Oxidizedferredoxin + 2 H2  (cytosol)
   Genes: (EGBHEG_00090 or EGBHEG_06460 or EGBHEG_10860 or EGBHEG_11310 or EGBHEG_12900) and (EGBHEG_06455 or EGBHEG_10855 or EGBHEG_13015)

iso-bile acids biosynthesis II
1. lithocholate dehydrogenase, EC 1.1.1.392
   NADP + Lithocholate ⇌ H+ + NADPH + 3-Oxo-5beta-cholanate  (cytosol)
   Genes: EGBHEG_12445 or EGBHEG_18890 or EGBHEG_23375
2. 3alpha-hydroxycholanate dehydrogenase (NADP+) utilizing DCA, EC 1.1.1.392
   NADP + Deoxycholate ⇌ H+ + NADPH + (5beta,12alpha)-12-hydroxy-3-oxocholan-24-oate  (cytosol)
   Genes: EGBHEG_12445 or EGBHEG_18890 or EGBHEG_23375

acetate formation from acetyl-CoA (succinate)
1. RXN-8807, EC 2.8.3.18
   Acetyl-CoA + Succinate ⇌ Acetate + Succinyl-CoA  (cytosol)
   Genes: EGBHEG_01755

L-alanine biosynthesis III
1. RXN-9787, EC 2.8.1.7
   L-Cysteine + a [ThiI sulfur-carrier protein]-L-cysteine → L-Alanine + a ThiI persulfide  (cytosol)
   Genes: EGBHEG_00500 or EGBHEG_19155 or EGBHEG_20255
2. RXN-9788, EC 2.8.1.7
   2 Reducedferredoxin + a ThiI persulfide + Adenylated-ThiS-Proteins → AMP + 2 Oxidizedferredoxin + a [ThiI sulfur-carrier protein]-L-cysteine + C-terminal Gly-NH-CH(2)-C(O)SH residue  (cytosol)
   Genes: EGBHEG_00500 or EGBHEG_19155 or EGBHEG_20255

molybdopterin biosynthesis
1. RXN-9787, EC 2.8.1.7
   L-Cysteine + a [ThiI sulfur-carrier protein]-L-cysteine → L-Alanine + a ThiI persulfide  (cytosol)
   Genes: EGBHEG_00500 or EGBHEG_19155 or EGBHEG_20255
2. RXN-9788, EC 2.8.1.7
   2 Reducedferredoxin + a ThiI persulfide + Adenylated-ThiS-Proteins → AMP + 2 Oxidizedferredoxin + a [ThiI sulfur-carrier protein]-L-cysteine + C-terminal Gly-NH-CH(2)-C(O)SH residue  (cytosol)
   Genes: EGBHEG_00500 or EGBHEG_19155 or EGBHEG_20255

[2Fe-2S] iron-sulfur cluster biosynthesis
1. RXN-9787, EC 2.8.1.7
   L-Cysteine + a [ThiI sulfur-carrier protein]-L-cysteine → L-Alanine + a ThiI persulfide  (cytosol)
   Genes: EGBHEG_00500 or EGBHEG_19155 or EGBHEG_20255
2. RXN-9788, EC 2.8.1.7
   2 Reducedferredoxin + a ThiI persulfide + Adenylated-ThiS-Proteins → AMP + 2 Oxidizedferredoxin + a [ThiI sulfur-carrier protein]-L-cysteine + C-terminal Gly-NH-CH(2)-C(O)SH residue  (cytosol)
   Genes: EGBHEG_00500 or EGBHEG_19155 or EGBHEG_20255

tRNA-uridine 2-thiolation and selenation (bacteria)
1. RXN-9787, EC 2.8.1.7
   L-Cysteine + a [ThiI sulfur-carrier protein]-L-cysteine → L-Alanine + a ThiI persulfide  (cytosol)
   Genes: EGBHEG_00500 or EGBHEG_19155 or EGBHEG_20255
2. RXN-9788, EC 2.8.1.7
   2 Reducedferredoxin + a ThiI persulfide + Adenylated-ThiS-Proteins → AMP + 2 Oxidizedferredoxin + a [ThiI sulfur-carrier protein]-L-cysteine + C-terminal Gly-NH-CH(2)-C(O)SH residue  (cytosol)
   Genes: EGBHEG_00500 or EGBHEG_19155 or EGBHEG_20255

bis(guanylyl molybdopterin) cofactor sulfurylation
1. RXN-9787, EC 2.8.1.7
   L-Cysteine + a [ThiI sulfur-carrier protein]-L-cysteine → L-Alanine + a ThiI persulfide  (cytosol)
   Genes: EGBHEG_00500 or EGBHEG_19155 or EGBHEG_20255
2. RXN-9788, EC 2.8.1.7
   2 Reducedferredoxin + a ThiI persulfide + Adenylated-ThiS-Proteins → AMP + 2 Oxidizedferredoxin + a [ThiI sulfur-carrier protein]-L-cysteine + C-terminal Gly-NH-CH(2)-C(O)SH residue  (cytosol)
   Genes: EGBHEG_00500 or EGBHEG_19155 or EGBHEG_20255

cytidylyl molybdenum cofactor sulfurylation
1. RXN-9787, EC 2.8.1.7
   L-Cysteine + a [ThiI sulfur-carrier protein]-L-cysteine → L-Alanine + a ThiI persulfide  (cytosol)
   Genes: EGBHEG_00500 or EGBHEG_19155 or EGBHEG_20255
2. RXN-9788, EC 2.8.1.7
   2 Reducedferredoxin + a ThiI persulfide + Adenylated-ThiS-Proteins → AMP + 2 Oxidizedferredoxin + a [ThiI sulfur-carrier protein]-L-cysteine + C-terminal Gly-NH-CH(2)-C(O)SH residue  (cytosol)
   Genes: EGBHEG_00500 or EGBHEG_19155 or EGBHEG_20255

5,6-dimethylbenzimidazole biosynthesis II (anaerobic)
1. 5-hydroxybenzimidazole synthase, EC 4.1.99.23
   NADH + S-Adenosyl-L-methionine + AIR → Phosphate + H+ + NH3 + NAD + Formate + L-Methionine + 5'-Deoxyadenosine + 5-hydroxybenzimidazole  (cytosol)
   Genes: EGBHEG_08885

PWY-8095
1. 5-hydroxybenzimidazole synthase, EC 4.1.99.23
   NADH + S-Adenosyl-L-methionine + AIR → Phosphate + H+ + NH3 + NAD + Formate + L-Methionine + 5'-Deoxyadenosine + 5-hydroxybenzimidazole  (cytosol)
   Genes: EGBHEG_08885

PWY-8096
1. 5-hydroxybenzimidazole synthase, EC 4.1.99.23
   NADH + S-Adenosyl-L-methionine + AIR → Phosphate + H+ + NH3 + NAD + Formate + L-Methionine + 5'-Deoxyadenosine + 5-hydroxybenzimidazole  (cytosol)
   Genes: EGBHEG_08885

PWY-8097
1. 5-hydroxybenzimidazole synthase, EC 4.1.99.23
   NADH + S-Adenosyl-L-methionine + AIR → Phosphate + H+ + NH3 + NAD + Formate + L-Methionine + 5'-Deoxyadenosine + 5-hydroxybenzimidazole  (cytosol)
   Genes: EGBHEG_08885

NADP-RED-FD-NADH
1. Coupled NADP reduction via ferredoxin and NADH (Nfn), EC 1.6.1.4
   H+ + NADH + 2 NADP + 2 Reducedferredoxin → NAD + 2 NADPH + 2 Oxidizedferredoxin  (cytosol)
   Genes: EGBHEG_02125 or EGBHEG_20875 or EGBHEG_26130

NA-TRANSLOCATING-RNF
1. Na(+)-translocating ferredoxin:NAD(+) oxidoreductase complex
   H+ [cytosol] + NAD [cytosol] + 2 Na+ [cytosol] + 2 Reducedferredoxin [cytosol] → NADH [cytosol] + 2 Na+ [extracellular space] + 2 Oxidizedferredoxin [cytosol]
   Genes: EGBHEG_03425 and EGBHEG_03430

LDH-ETF-PWY
1. LDH-Etf complex (electron bifurcating), EC 1.3.1.110
   2 NAD + L-Lactate + 2 Reducedferredoxin → Pyruvate + 2 NADH + 2 Oxidizedferredoxin  (cytosol)
   Genes: (EGBHEG_05730 or EGBHEG_23600) and EGBHEG_23605
2. LDH-Etf complex (electron bifurcating), EC 1.3.1.110
   2 NAD + D-Lactate + 2 Reducedferredoxin → Pyruvate + 2 NADH + 2 Oxidizedferredoxin  (cytosol)
   Genes: (EGBHEG_05730 or EGBHEG_23600) and EGBHEG_23605

(1,4)-beta-D-xylan degradation
1. Extracellular xylooligosaccharide degradation, EC 3.2.1.37
   9 H2O + Xylan-b-1-4-e0 → 10 Xylose  (extracellular space)
   Genes: EGBHEG_06140 or EGBHEG_10780

trehalose biosynthesis V
1. debranching enzyme, glycogen α-1,6-glucanohydrolase, EC 3.2.1.68
   H2O + Glycogen → Maltose + Amylotriose  (extracellular space)
   Genes: EGBHEG_03530